# Biosynthesis of cofactors - Pseudomonas yamanorum (part 1 of 2)
KEGG pathway pym01240
Organism: Pseudomonas yamanorum (Prokaryotes > Bacteria > other Gammaproteobacteria > Pseudomonas)
Genes are placed on KEGG's reference pathway by orthology. The organism may not use every step.
Class: Pathway map

Heme biosynthesis, plants and bacteria, glutamate => heme (module M00121, complete in this genome)
1) L-Glutamate => L-Glutamyl-tRNA(Glu). tRNA(Glu) + L-Glutamate + ATP <=> L-Glutamyl-tRNA(Glu) + Diphosphate + AMP (R05578, EC 6.1.1.17). Catalysed by glutamyl-tRNA synthetase: AK972_3885.
2) L-Glutamyl-tRNA(Glu) => (S)-4-Amino-5-oxopentanoate. L-Glutamyl-tRNA(Glu) + NADPH + H+ <=> (S)-4-Amino-5-oxopentanoate + tRNA(Glu) + NADP+ (R04109, EC 1.2.1.70). Catalysed by glutamyl-tRNA reductase: AK972_5033.
3) (S)-4-Amino-5-oxopentanoate => 5-Aminolevulinate. 5-Aminolevulinate <=> (S)-4-Amino-5-oxopentanoate (R02272, EC 5.4.3.8). Catalysed by glutamate-1-semialdehyde 2,1-aminomutase: AK972_0527, AK972_2862.
4) 5-Aminolevulinate => Porphobilinogen. 2 5-Aminolevulinate <=> Porphobilinogen + 2 H2O (R00036, EC 4.2.1.24). Catalysed by porphobilinogen synthase: AK972_0016, AK972_3532.
5) Porphobilinogen => Hydroxymethylbilane. 4 Porphobilinogen + H2O <=> Hydroxymethylbilane + 4 Ammonia (R00084, EC 2.5.1.61). Catalysed by hydroxymethylbilane synthase: AK972_6143.
6) Hydroxymethylbilane => Uroporphyrinogen III. Hydroxymethylbilane <=> Uroporphyrinogen III + H2O (R03165, EC 4.2.1.75). Catalysed by uroporphyrinogen-III synthase: AK972_6144.
7) Uroporphyrinogen III => Coproporphyrinogen III. Uroporphyrinogen III <=> Coproporphyrinogen III + 4 CO2 (R03197, EC 4.1.1.37). Catalysed by uroporphyrinogen decarboxylase: AK972_5499.
8) Coproporphyrinogen III => Protoporphyrinogen IX. Coproporphyrinogen III + Oxygen <=> Protoporphyrinogen IX + 2 CO2 + 2 H2O (R03220, EC 1.3.3.3). Catalysed by coproporphyrinogen III oxidase: AK972_5908. Alternatively: Coproporphyrinogen III + 2 S-Adenosyl-L-methionine <=> Protoporphyrinogen IX + 2 CO2 + 2 L-Methionine + 2 5'-Deoxyadenosine (R06895, EC 1.3.98.3). Catalysed by oxygen-independent coproporphyrinogen III oxidase: AK972_4272.
9) Protoporphyrinogen IX => Protoporphyrin. Protoporphyrinogen IX + 3 Acceptor <=> Protoporphyrin + 3 Reduced acceptor (R12605, EC 1.3.99.-). Catalysed by protoporphyrinogen IX oxidase: AK972_0385.
10) Protoporphyrin => Heme. Protoporphyrin + Fe2+ <=> Heme + 2 H+ (R00310, EC 4.98.1.1). Catalysed by protoporphyrin/coproporphyrin ferrochelatase: AK972_5012.

Cobalamin biosynthesis, cobyrinate a,c-diamide => cobalamin (module M00122, complete in this genome)
1) Cob(II)yrinate a,c diamide => Adenosyl cobyrinate a,c diamide. 2 ATP + 2 Cob(II)yrinate a,c diamide + [Reduced NADPH---hemoprotein reductase] <=> 2 Triphosphate + 2 Adenosyl cobyrinate a,c diamide + [Oxidized NADPH---hemoprotein reductase] (R12184, EC 2.5.1.17). Catalysed by cob(I)alamin adenosyltransferase: AK972_1094; cob(I)alamin adenosyltransferase: AK972_4374.
2) Adenosyl cobyrinate a,c diamide => Adenosyl cobyrinate hexaamide. Adenosyl cobyrinate a,c diamide + 4 L-Glutamine + 4 ATP + 4 H2O <=> Adenosyl cobyrinate hexaamide + 4 L-Glutamate + 4 Orthophosphate + 4 ADP (R05225, EC 6.3.5.10). Catalysed by adenosylcobyric acid synthase: AK972_4369.
3) Adenosyl cobyrinate hexaamide => Adenosyl cobinamide. ATP + Adenosyl cobyrinate hexaamide + (R)-1-Aminopropan-2-ol <=> ADP + Orthophosphate + Adenosyl cobinamide (R07302, EC 6.3.1.10). Catalysed by cobalamin biosynthesis protein CobC: AK972_4370; adenosylcobinamide-phosphate synthase: AK972_4371.
4) Adenosyl cobinamide => Adenosyl cobinamide phosphate. Adenosyl cobinamide + ATP <=> Adenosyl cobinamide phosphate + ADP (R05221, EC 2.7.1.156). Catalysed by adenosylcobinamide kinase / adenosylcobinamide-phosphate guanylyltransferase: AK972_4368. Alternatively: Adenosyl cobinamide + GTP <=> Adenosyl cobinamide phosphate + GDP (R06558, EC 2.7.1.156). Catalysed by adenosylcobinamide kinase / adenosylcobinamide-phosphate guanylyltransferase: AK972_4368.
  Alternative to steps 3-4: Adenosyl cobyrinate hexaamide => Adenosyl cobinamide phosphate. Adenosyl cobyrinate hexaamide + D-1-Aminopropan-2-ol O-phosphate + ATP <=> Adenosyl cobinamide phosphate + ADP + Orthophosphate (R06529, EC 6.3.1.10). Catalysed by cobalamin biosynthesis protein CobC: AK972_4370; adenosylcobinamide-phosphate synthase: AK972_4371.
5) Adenosyl cobinamide phosphate => Adenosine-GDP-cobinamide. Adenosyl cobinamide phosphate + GTP <=> Adenosine-GDP-cobinamide + Diphosphate (R05222, EC 2.7.7.62). Catalysed by adenosylcobinamide kinase / adenosylcobinamide-phosphate guanylyltransferase: AK972_4368.
6) New starting compound: Dimethylbenzimidazole => N1-(5-Phospho-alpha-D-ribosyl)-5,6-dimethylbenzimidazole. Nicotinate D-ribonucleotide + Dimethylbenzimidazole <=> Nicotinate + N1-(5-Phospho-alpha-D-ribosyl)-5,6-dimethylbenzimidazole + H+ (R04148, EC 2.4.2.21). Catalysed by nicotinate-nucleotide--dimethylbenzimidazole phosphoribosyltransferase: AK972_4367.
7) N1-(5-Phospho-alpha-D-ribosyl)-5,6-dimethylbenzimidazole => alpha-Ribazole. N1-(5-Phospho-alpha-D-ribosyl)-5,6-dimethylbenzimidazole + H2O <=> alpha-Ribazole + Orthophosphate (R04594, EC 3.1.3.73). Catalysed by alpha-ribazole phosphatase: AK972_4366.
8) Adenosine-GDP-cobinamide + alpha-Ribazole => Cobamide coenzyme. Cobamide coenzyme + GMP <=> Adenosine-GDP-cobinamide + alpha-Ribazole (R05223, EC 2.7.8.26). Catalysed by adenosylcobinamide-GDP ribazoletransferase: AK972_4365.

Riboflavin biosynthesis, plants and bacteria, GTP => riboflavin/FMN/FAD (module M00125, complete in this genome)
1) GTP => 2,5-Diamino-6-(5-phospho-D-ribosylamino)pyrimidin-4(3H)-one. GTP + 4 H2O <=> Formate + 2,5-Diamino-6-(5-phospho-D-ribosylamino)pyrimidin-4(3H)-one + 2 Orthophosphate (R00425, EC 3.5.4.25). Catalysed by GTP cyclohydrolase II: AK972_0465, AK972_5315; 3,4-dihydroxy 2-butanone 4-phosphate synthase / GTP cyclohydrolase II: AK972_0461.
2) 2,5-Diamino-6-(5-phospho-D-ribosylamino)pyrimidin-4(3H)-one => 5-Amino-6-(5'-phosphoribosylamino)uracil. 2,5-Diamino-6-(5-phospho-D-ribosylamino)pyrimidin-4(3H)-one + H2O <=> 5-Amino-6-(5'-phosphoribosylamino)uracil + Ammonia (R03459, EC 3.5.4.26). Catalysed by diaminohydroxyphosphoribosylaminopyrimidine deaminase / 5-amino-6-(5-phosphoribosylamino)uracil reductase: AK972_0459, AK972_5313.
3) 5-Amino-6-(5'-phosphoribosylamino)uracil => 5-Amino-6-(5'-phospho-D-ribitylamino)uracil. 5-Amino-6-(5'-phospho-D-ribitylamino)uracil + NADP+ <=> 5-Amino-6-(5'-phosphoribosylamino)uracil + NADPH + H+ (R03458, EC 1.1.1.193). Catalysed by diaminohydroxyphosphoribosylaminopyrimidine deaminase / 5-amino-6-(5-phosphoribosylamino)uracil reductase: AK972_0459, AK972_5313.
4) 5-Amino-6-(5'-phospho-D-ribitylamino)uracil => 5-Amino-6-(1-D-ribitylamino)uracil. 5-Amino-6-(5'-phospho-D-ribitylamino)uracil + H2O <=> 5-Amino-6-(1-D-ribitylamino)uracil + Orthophosphate (R07280, EC 3.1.3.104). Catalysed by FMN hydrolase / 5-amino-6-(5-phospho-D-ribitylamino)uracil phosphatase: AK972_6128.
5) New starting compound: D-Ribulose 5-phosphate => L-3,4-Dihydroxybutan-2-one 4-phosphate. D-Ribulose 5-phosphate <=> L-3,4-Dihydroxybutan-2-one 4-phosphate + Formate (R07281, EC 4.1.99.12). Catalysed by 3,4-dihydroxy 2-butanone 4-phosphate synthase / GTP cyclohydrolase II: AK972_0461.
6) 5-Amino-6-(1-D-ribitylamino)uracil + L-3,4-Dihydroxybutan-2-one 4-phosphate => 6,7-Dimethyl-8-(D-ribityl)lumazine. 5-Amino-6-(1-D-ribitylamino)uracil + L-3,4-Dihydroxybutan-2-one 4-phosphate <=> 6,7-Dimethyl-8-(D-ribityl)lumazine + 2 H2O + Orthophosphate (R04457, EC 2.5.1.78). Catalysed by 6,7-dimethyl-8-ribityllumazine synthase: AK972_0462, AK972_1301.
7) 6,7-Dimethyl-8-(D-ribityl)lumazine => Riboflavin. 2 6,7-Dimethyl-8-(D-ribityl)lumazine <=> Riboflavin + 5-Amino-6-(1-D-ribitylamino)uracil (R00066, EC 2.5.1.9). Catalysed by riboflavin synthase: AK972_0460.
8) Riboflavin => FMN. ATP + Riboflavin <=> ADP + FMN (R00549, EC 2.7.1.26). Catalysed by riboflavin kinase / FMN adenylyltransferase: AK972_0617.
9) FMN => FAD. ATP + FMN <=> Diphosphate + FAD (R00161, EC 2.7.7.2). Catalysed by riboflavin kinase / FMN adenylyltransferase: AK972_0617.

Ubiquinone biosynthesis, prokaryotes, chorismate (+ polyprenyl-PP) => ubiquinol (module M00117, complete in this genome)
1) Chorismate <=> 4-Hydroxybenzoate. 4-Hydroxybenzoate + Pyruvate <=> Chorismate (R01302, EC 4.1.3.40). Catalysed by chorismate lyase: AK972_6042.
2) 4-Hydroxybenzoate + all-trans-Polyprenyl diphosphate => 4-Hydroxy-3-polyprenylbenzoate. all-trans-Polyprenyl diphosphate + 4-Hydroxybenzoate <=> 4-Hydroxy-3-polyprenylbenzoate + Diphosphate (R05000, EC 2.5.1.39). Catalysed by 4-hydroxybenzoate polyprenyltransferase: AK972_6041.
3) 4-Hydroxy-3-polyprenylbenzoate => 2-Polyprenylphenol. 2-Polyprenylphenol + CO2 <=> 4-Hydroxy-3-polyprenylbenzoate (R04985, EC 4.1.1.98). Catalysed by 4-hydroxy-3-polyprenylbenzoate decarboxylase: AK972_0030; flavin prenyltransferase: AK972_0489.
4) 2-Polyprenylphenol => 2-Polyprenyl-6-hydroxyphenol. 2-Polyprenylphenol + NADPH + H+ + Oxygen <=> 2-Polyprenyl-6-hydroxyphenol + NADP+ + H2O (R08768, EC 1.14.13.240). Catalysed by 2-polyprenylphenol 6-hydroxylase: AK972_0051.
5) 2-Polyprenyl-6-hydroxyphenol => 2-Polyprenyl-6-methoxyphenol. 2-Polyprenyl-6-hydroxyphenol + S-Adenosyl-L-methionine <=> 2-Polyprenyl-6-methoxyphenol + S-Adenosyl-L-homocysteine (R08769, EC 2.1.1.222). Catalysed by 2-polyprenyl-6-hydroxyphenyl methylase / 3-demethylubiquinone-9 3-methyltransferase: AK972_4174.
6) 2-Polyprenyl-6-methoxyphenol => 2-Methoxy-6-all-trans-polyprenyl-1,4-benzoquinol. 2-Polyprenyl-6-methoxyphenol + Oxygen <=> 2-Methoxy-6-all-trans-polyprenyl-1,4-benzoquinol + H2O (R12658, EC 1.14.13.-). Catalysed by 2-octaprenyl-6-methoxyphenol hydroxylase: AK972_0049.
7) 2-Methoxy-6-all-trans-polyprenyl-1,4-benzoquinol => 5-Methoxy-2-methyl-3-(all-trans-polyprenyl)benzene-1,4-diol. S-Adenosyl-L-methionine + 2-Methoxy-6-all-trans-polyprenyl-1,4-benzoquinol <=> S-Adenosyl-L-homocysteine + 5-Methoxy-2-methyl-3-(all-trans-polyprenyl)benzene-1,4-diol (R09737, EC 2.1.1.201). Catalysed by demethylmenaquinone methyltransferase / 2-methoxy-6-polyprenyl-1,4-benzoquinol methylase: AK972_5528.
8) 5-Methoxy-2-methyl-3-(all-trans-polyprenyl)benzene-1,4-diol => 3-Demethylubiquinol. 5-Methoxy-2-methyl-3-(all-trans-polyprenyl)benzene-1,4-diol + Reduced acceptor + Oxygen <=> 3-Demethylubiquinol + Acceptor + H2O (R12067, EC 1.14.99.60). Catalysed by 3-demethoxyubiquinol 3-hydroxylase: AK972_0380.
9) 3-Demethylubiquinol => Ubiquinol. S-Adenosyl-L-methionine + 3-Demethylubiquinol <=> S-Adenosyl-L-homocysteine + Ubiquinol (R12657, EC 2.1.1.64). Catalysed by 2-polyprenyl-6-hydroxyphenyl methylase / 3-demethylubiquinone-9 3-methyltransferase: AK972_4174.

Siroheme biosynthesis, glutamyl-tRNA => siroheme (module M00846, complete in this genome)
1) L-Glutamyl-tRNA(Glu) => (S)-4-Amino-5-oxopentanoate. Reaction R04109 (AK972_5033), as in step 2 of module M00121.
2) (S)-4-Amino-5-oxopentanoate => 5-Aminolevulinate. Reaction R02272 (AK972_0527, AK972_2862), as in step 3 of module M00121.
3) 5-Aminolevulinate => Porphobilinogen. Reaction R00036 (AK972_0016, AK972_3532), as in step 4 of module M00121.
4) Porphobilinogen => Hydroxymethylbilane. Reaction R00084 (AK972_6143), as in step 5 of module M00121.
5) Hydroxymethylbilane => Uroporphyrinogen III. Reaction R03165 (AK972_6144), as in step 6 of module M00121.
6) Uroporphyrinogen III => Precorrin 2. 2 S-Adenosyl-L-methionine + Uroporphyrinogen III <=> 2 S-Adenosyl-L-homocysteine + Precorrin 2 (R03194, EC 2.1.1.107). Catalysed by uroporphyrin-III C-methyltransferase / precorrin-2 dehydrogenase / sirohydrochlorin ferrochelatase: AK972_3632; uroporphyrin-III C-methyltransferase: AK972_4319; uroporphyrin-III C-methyltransferase: AK972_6145.
7) Precorrin 2 => Sirohydrochlorin. Precorrin 2 + NAD+ <=> Sirohydrochlorin + NADH + H+ (R03947, EC 1.3.1.76). Catalysed by uroporphyrin-III C-methyltransferase / precorrin-2 dehydrogenase / sirohydrochlorin ferrochelatase: AK972_3632.
8) Sirohydrochlorin => Siroheme. Siroheme + 2 H+ <=> Fe2+ + Sirohydrochlorin (R02864, EC 4.99.1.4). Catalysed by uroporphyrin-III C-methyltransferase / precorrin-2 dehydrogenase / sirohydrochlorin ferrochelatase: AK972_3632.

Tetrahydrofolate biosynthesis, GTP => THF (module M00126, complete in this genome)
1) GTP => Formamidopyrimidine nucleoside triphosphate. GTP + H2O <=> Formamidopyrimidine nucleoside triphosphate (R00428, EC 3.5.4.16). Catalysed by GTP cyclohydrolase IA: AK972_4034, AK972_4992; GTP cyclohydrolase IB: AK972_5985.
2) Formamidopyrimidine nucleoside triphosphate => 2,5-Diaminopyrimidine nucleoside triphosphate. Formamidopyrimidine nucleoside triphosphate + H2O <=> 2,5-Diaminopyrimidine nucleoside triphosphate + Formate (R05046, EC 3.5.4.16). Catalysed by GTP cyclohydrolase IA: AK972_4034, AK972_4992; GTP cyclohydrolase IB: AK972_5985.
3) 2,5-Diaminopyrimidine nucleoside triphosphate <=> 2,5-Diamino-6-(5'-triphosphoryl-3',4'-trihydroxy-2'-oxopentyl)-amino-4-oxopyrimidine (R05048, EC 3.5.4.16). Catalysed by GTP cyclohydrolase IA: AK972_4034, AK972_4992; GTP cyclohydrolase IB: AK972_5985.
4) 2,5-Diamino-6-(5'-triphosphoryl-3',4'-trihydroxy-2'-oxopentyl)-amino-4-oxopyrimidine => 7,8-Dihydroneopterin 3'-triphosphate. 7,8-Dihydroneopterin 3'-triphosphate + H2O <=> 2,5-Diamino-6-(5'-triphosphoryl-3',4'-trihydroxy-2'-oxopentyl)-amino-4-oxopyrimidine (R04639, EC 3.5.4.16). Catalysed by GTP cyclohydrolase IA: AK972_4034, AK972_4992; GTP cyclohydrolase IB: AK972_5985.
5) 7,8-Dihydroneopterin 3'-triphosphate => Dihydroneopterin phosphate. Reaction R04638. No gene is listed for this step.
6) Dihydroneopterin phosphate => 7,8-Dihydroneopterin. Reaction R04621. No gene is listed for this step.
  Alternative to steps 5-6: 7,8-Dihydroneopterin 3'-triphosphate => 7,8-Dihydroneopterin. 7,8-Dihydroneopterin 3'-triphosphate + 3 H2O <=> 7,8-Dihydroneopterin + 3 Orthophosphate (R04620, EC 3.1.3.1). Catalysed by alkaline phosphatase D: AK972_0657, AK972_1630.
7) 7,8-Dihydroneopterin => 6-(Hydroxymethyl)-7,8-dihydropterin. 7,8-Dihydroneopterin <=> Glycolaldehyde + 6-(Hydroxymethyl)-7,8-dihydropterin (R03504, EC 4.1.2.25). Catalysed by 7,8-dihydroneopterin aldolase/epimerase/oxygenase: AK972_0346.
8) 6-(Hydroxymethyl)-7,8-dihydropterin => 6-Hydroxymethyl-7,8-dihydropterin diphosphate. ATP + 6-(Hydroxymethyl)-7,8-dihydropterin <=> AMP + 6-Hydroxymethyl-7,8-dihydropterin diphosphate (R03503, EC 2.7.6.3). Catalysed by 2-amino-4-hydroxy-6-hydroxymethyldihydropteridine diphosphokinase: AK972_0347, AK972_5134.
9) From the product of step 7: 6-(Hydroxymethyl)-7,8-dihydropterin => Dihydropteroate. 6-(Hydroxymethyl)-7,8-dihydropterin + 4-Aminobenzoate <=> Dihydropteroate + H2O (R03066, EC 2.5.1.15). Catalysed by dihydropteroate synthase: AK972_5153.
10) From the product of step 8: 6-Hydroxymethyl-7,8-dihydropterin diphosphate => Dihydropteroate. 6-Hydroxymethyl-7,8-dihydropterin diphosphate + 4-Aminobenzoate <=> Diphosphate + Dihydropteroate (R03067, EC 2.5.1.15). Catalysed by dihydropteroate synthase: AK972_5153.
11) Dihydropteroate => Dihydrofolate. ATP + Dihydropteroate + L-Glutamate <=> ADP + Orthophosphate + Dihydrofolate (R02237, EC 6.3.2.12, 6.3.2.17). Catalysed by dihydrofolate synthase / folylpolyglutamate synthase: AK972_3864.
12) Dihydrofolate <=> Tetrahydrofolate. Tetrahydrofolate + NAD+ <=> Dihydrofolate + NADH + H+ (R00936, EC 1.5.1.3). Catalysed by dihydrofolate reductase: AK972_0127. Alternatively: Tetrahydrofolate + NADP+ <=> Dihydrofolate + NADPH + H+ (R00939, EC 1.5.1.3). Catalysed by dihydrofolate reductase: AK972_0127.

Pyridoxal phosphate biosynthesis, erythrose-4P => pyridoxal-P (module M00124, complete in this genome)
1) D-Erythrose 4-phosphate <=> 4-Phospho-D-erythronate. D-Erythrose 4-phosphate + NAD+ + H2O <=> 4-Phospho-D-erythronate + NADH + H+ (R01825, EC 1.2.1.72). Catalysed by D-erythrose 4-phosphate dehydrogenase: AK972_0227.
2) 4-Phospho-D-erythronate <=> 2-Oxo-3-hydroxy-4-phosphobutanoate. 4-Phospho-D-erythronate + NAD+ <=> 2-Oxo-3-hydroxy-4-phosphobutanoate + NADH + H+ (R04210, EC 1.1.1.290). Catalysed by erythronate-4-phosphate dehydrogenase: AK972_4251.
3) 2-Oxo-3-hydroxy-4-phosphobutanoate <=> O-Phospho-4-hydroxy-L-threonine. O-Phospho-4-hydroxy-L-threonine + 2-Oxoglutarate <=> 2-Oxo-3-hydroxy-4-phosphobutanoate + L-Glutamate (R05085, EC 2.6.1.52). Catalysed by phosphoserine aminotransferase: AK972_4170.
4) O-Phospho-4-hydroxy-L-threonine => 2-Amino-3-oxo-4-phosphonooxybutyrate. O-Phospho-4-hydroxy-L-threonine + NAD+ <=> 2-Amino-3-oxo-4-phosphonooxybutyrate + NADH + H+ (R05681, EC 1.1.1.262). Catalysed by 4-hydroxythreonine-4-phosphate dehydrogenase: AK972_0356.
5) 2-Amino-3-oxo-4-phosphonooxybutyrate => 3-Amino-2-oxopropyl phosphate. 2-Amino-3-oxo-4-phosphonooxybutyrate <=> 3-Amino-2-oxopropyl phosphate + CO2 (R07406, EC 1.1.1.262). Catalysed by 4-hydroxythreonine-4-phosphate dehydrogenase: AK972_0356.
6) 3-Amino-2-oxopropyl phosphate => Pyridoxine phosphate. 3-Amino-2-oxopropyl phosphate + 1-Deoxy-D-xylulose 5-phosphate <=> Pyridoxine phosphate + Orthophosphate + 2 H2O (R05838, EC 2.6.99.2). Catalysed by pyridoxine 5-phosphate synthase: AK972_4928.
7) Pyridoxine phosphate => Pyridoxal phosphate. Pyridoxine phosphate + Oxygen <=> Hydrogen peroxide + Pyridoxal phosphate (R00278, EC 1.4.3.5). Catalysed by pyridoxamine 5'-phosphate oxidase: AK972_4652.

Pyrimidine ribonucleotide biosynthesis, UMP => UDP/UTP,CDP/CTP (module M00052, complete in this genome)
1) UMP <=> UDP. ATP + UMP <=> ADP + UDP (R00158, EC 2.7.4.22). Catalysed by uridylate kinase: AK972_4720.
2) UDP <=> UTP. ATP + UDP <=> ADP + UTP (R00156, EC 2.7.4.6). Catalysed by nucleoside-diphosphate kinase: AK972_4853.
3) UTP => CTP. ATP + UTP + Ammonia <=> ADP + Orthophosphate + CTP (R00571, EC 6.3.4.2). Catalysed by CTP synthase: AK972_4703. Alternatively: ATP + UTP + L-Glutamine + H2O <=> ADP + Orthophosphate + CTP + L-Glutamate (R00573, EC 6.3.4.2). Catalysed by CTP synthase: AK972_4703.
4) CTP <=> CDP. ATP + CDP <=> ADP + CTP (R00570, EC 2.7.4.6). Catalysed by nucleoside-diphosphate kinase: AK972_4853.

NAD biosynthesis, aspartate => quinolinate => NAD (module M00115, complete in this genome)
1) L-Aspartate => Iminoaspartate. L-Aspartate + Oxygen <=> Iminoaspartate + Hydrogen peroxide (R00481, EC 1.4.3.16). Catalysed by L-aspartate oxidase: AK972_4523.
2) Iminoaspartate => Quinolinate. Quinolinate + 2 H2O + Orthophosphate <=> Iminoaspartate + Glycerone phosphate (R04292, EC 2.5.1.72). Catalysed by quinolinate synthase: AK972_1133.
3) Quinolinate => Nicotinate D-ribonucleotide. Nicotinate D-ribonucleotide + Diphosphate + CO2 <=> Quinolinate + 5-Phospho-alpha-D-ribose 1-diphosphate (R03348, EC 2.4.2.19). Catalysed by nicotinate-nucleotide pyrophosphorylase (carboxylating): AK972_0646.
4) Nicotinate D-ribonucleotide => Deamino-NAD+. ATP + Nicotinate D-ribonucleotide <=> Diphosphate + Deamino-NAD+ (R03005, EC 2.7.7.18). Catalysed by nicotinate-nucleotide adenylyltransferase: AK972_0500.
5) Deamino-NAD+ => NAD+. ATP + Deamino-NAD+ + Ammonia <=> AMP + Diphosphate + NAD+ (R00189, EC 6.3.1.5). Catalysed by NAD+ synthase: AK972_2341, AK972_5375.

Biotin biosynthesis, pimeloyl-ACP/CoA => biotin (module M00123, complete in this genome)
1) Pimeloyl-[acyl-carrier protein] => 8-Amino-7-oxononanoate. Pimeloyl-[acyl-carrier protein] + L-Alanine <=> 8-Amino-7-oxononanoate + Acyl-carrier protein + CO2 (R10124, EC 2.3.1.47). Catalysed by 8-amino-7-oxononanoate synthase: AK972_0313.
2) New starting compound: Pimeloyl-CoA => 8-Amino-7-oxononanoate. Pimeloyl-CoA + L-Alanine <=> 8-Amino-7-oxononanoate + CoA + CO2 (R03210, EC 2.3.1.47). Catalysed by 8-amino-7-oxononanoate synthase: AK972_0313.
3) 8-Amino-7-oxononanoate => 7,8-Diaminononanoate. S-Adenosyl-L-methionine + 8-Amino-7-oxononanoate <=> S-Adenosyl-4-methylthio-2-oxobutanoate + 7,8-Diaminononanoate (R03231, EC 2.6.1.62). Catalysed by adenosylmethionine---8-amino-7-oxononanoate aminotransferase: AK972_0203.
4) 7,8-Diaminononanoate => Dethiobiotin. ATP + 7,8-Diaminononanoate + CO2 <=> ADP + Orthophosphate + Dethiobiotin (R03182, EC 6.3.3.3). Catalysed by dethiobiotin synthetase: AK972_0316.
5) Dethiobiotin => Biotin. Dethiobiotin + Sulfur donor + 2 S-Adenosyl-L-methionine + 2 e- + 2 H+ <=> Biotin + 2 L-Methionine + 2 5'-Deoxyadenosine (R01078, EC 2.8.1.6). Catalysed by biotin synthase: AK972_0312.

Molybdenum cofactor biosynthesis, GTP => molybdenum cofactor (module M00880, complete in this genome)
1) GTP => (8S)-3',8-Cyclo-7,8-dihydroguanosine 5'-triphosphate. GTP + S-Adenosyl-L-methionine + Reduced acceptor <=> (8S)-3',8-Cyclo-7,8-dihydroguanosine 5'-triphosphate + 5'-Deoxyadenosine + L-Methionine + Acceptor (R09394, EC 4.1.99.22). Catalysed by GTP 3',8-cyclase: AK972_1379.
2) (8S)-3',8-Cyclo-7,8-dihydroguanosine 5'-triphosphate => Precursor Z. (8S)-3',8-Cyclo-7,8-dihydroguanosine 5'-triphosphate + H2O <=> Precursor Z + Diphosphate (R11372, EC 4.6.1.17). Catalysed by cyclic pyranopterin monophosphate synthase: AK972_0846.
3) Precursor Z => Molybdopterin. Precursor Z + 2 Thiocarboxy-[sulfur-carrier protein] <=> Molybdopterin + 2 Sulfur-carrier protein (R09395, EC 2.8.1.12). Catalysed by molybdopterin synthase catalytic subunit: AK972_0848.
4) Molybdopterin => Adenylated molybdopterin. ATP + Molybdopterin <=> Diphosphate + Adenylated molybdopterin (R09726, EC 2.7.7.75). Catalysed by molybdopterin adenylyltransferase: AK972_4063.
5) Adenylated molybdopterin => Molybdoenzyme molybdenum cofactor. Adenylated molybdopterin + Molybdate <=> Molybdoenzyme molybdenum cofactor + AMP + H2O (R09735, EC 2.10.1.1). Catalysed by molybdopterin molybdotransferase: AK972_4062.

Adenine ribonucleotide biosynthesis, IMP => ADP,ATP (module M00049, complete in this genome)
1) IMP => N6-(1,2-Dicarboxyethyl)-AMP. GTP + IMP + L-Aspartate <=> GDP + Orthophosphate + N6-(1,2-Dicarboxyethyl)-AMP (R01135, EC 6.3.4.4). Catalysed by adenylosuccinate synthase: AK972_5395.
2) N6-(1,2-Dicarboxyethyl)-AMP => AMP. N6-(1,2-Dicarboxyethyl)-AMP <=> Fumarate + AMP (R01083, EC 4.3.2.2). Catalysed by adenylosuccinate lyase: AK972_3649.
3) AMP => ADP. ATP + AMP <=> 2 ADP (R00127, EC 2.7.4.3). Catalysed by adenylate kinase: AK972_4750.
4) ADP => ATP. ATP + NDP <=> ADP + Nucleoside triphosphate (R00331, EC 2.7.4.6). Catalysed by nucleoside-diphosphate kinase: AK972_4853.

Lipoic acid biosynthesis, plants and bacteria, octanoyl-ACP => dihydrolipoyl-E2/H (module M00881, complete in this genome)
1) Octanoyl-[acp] => [Lipoyl-carrier protein E2]-N6-octanoyl-L-lysine. Octanoyl-[acp] + Lipoyl-carrier protein E2 <=> [Lipoyl-carrier protein E2]-N6-octanoyl-L-lysine + Acyl-carrier protein (R12427, EC 2.3.1.181). Catalysed by lipoyl(octanoyl) transferase: AK972_0509.
2) [Lipoyl-carrier protein E2]-N6-octanoyl-L-lysine => Enzyme N6-(dihydrolipoyl)lysine. [Lipoyl-carrier protein E2]-N6-octanoyl-L-lysine + [Fe-S] cluster scaffold protein carrying a [4Fe-4S]2+ cluster + 2 S-Adenosyl-L-methionine + 2 Reduced [2Fe-2S] ferredoxin + 8 H+ <=> Enzyme N6-(dihydrolipoyl)lysine + [Fe-S] cluster scaffold protein + 2 Hydrogen sulfide + 4 Fe2+ + 2 L-Methionine + 2 5'-Deoxyadenosine + 2 Oxidized [2Fe-2S] ferredoxin (R12423, EC 2.8.1.8). Catalysed by lipoyl synthase: AK972_0510.
3) From the substrate of step 1: Octanoyl-[acp] => [Glycine cleavage system H]-N6-octanoyl-L-lysine. Octanoyl-[acp] + Glycine cleavage system H <=> [Glycine cleavage system H]-N6-octanoyl-L-lysine + Acyl-carrier protein (R12428, EC 2.3.1.181). Catalysed by lipoyl(octanoyl) transferase: AK972_0509.
4) [Glycine cleavage system H]-N6-octanoyl-L-lysine => Dihydrolipoylprotein. [Glycine cleavage system H]-N6-octanoyl-L-lysine + [Fe-S] cluster scaffold protein carrying a [4Fe-4S]2+ cluster + 2 S-Adenosyl-L-methionine + 2 Reduced [2Fe-2S] ferredoxin + 8 H+ <=> Dihydrolipoylprotein + [Fe-S] cluster scaffold protein + 2 Hydrogen sulfide + 4 Fe2+ + 2 L-Methionine + 2 5'-Deoxyadenosine + 2 Oxidized [2Fe-2S] ferredoxin (R12424, EC 2.8.1.8). Catalysed by lipoyl synthase: AK972_0510.

Glutathione biosynthesis, glutamate => glutathione (module M00118, complete in this genome)
1) L-Glutamate => gamma-L-Glutamyl-L-cysteine. ATP + L-Glutamate + L-Cysteine <=> ADP + Orthophosphate + gamma-L-Glutamyl-L-cysteine (R00894, EC 6.3.2.2). Catalysed by glutamate---cysteine ligase: AK972_5692.
2) gamma-L-Glutamyl-L-cysteine => Glutathione. ATP + gamma-L-Glutamyl-L-cysteine + Glycine <=> ADP + Orthophosphate + Glutathione (R00497, EC 6.3.2.3). Catalysed by glutathione synthase: AK972_0174.

Cobalamin biosynthesis, aerobic, uroporphyrinogen III => precorrin 2 => cobyrinate a,c-diamide (module M00925, partly present)
1) Uroporphyrinogen III => Precorrin 2. Reaction R03194 (AK972_3632, AK972_4319, AK972_6145), as in step 6 of module M00846.
2) Precorrin 2 => Precorrin 3A. S-Adenosyl-L-methionine + Precorrin 2 <=> S-Adenosyl-L-homocysteine + Precorrin 3A + H+ (R03948, EC 2.1.1.130). Catalysed by precorrin-2/cobalt-factor-2 C20-methyltransferase: AK972_5304.
